One subsystem of 1352356.3 (emmamglass/PATHGENN), a genome-scale metabolic model of Helicobacter pylori SouthAfrica20: 18 reactions and 13 genes.
The model file names no subsystems; reactions are grouped by the subsystem or pathway that their identifiers have in BiGG, VMH, KEGG or MetaCyc, so a group may be only a fragment of its pathway.
Identifiers like hes:HPSA_03195 are KEGG genes, often of other species, which seem to stand in for this genome's matching genes.

1. Tyrosine Transaminase, EC 2.6.1.1, 2.6.1.5, 2.6.1.57
   L-Tyrosine + 2-Oxoglutarate ⇌ p-hydroxyphenylpyruvate + L-Glutamate  (cytosol)
   Genes: hes:HPSA_03195 or hpys:HPSA20_0701

2. R08774, EC 2.1.1.201
   2-Polyprenyl-6-methoxy-1,4-benzoquinone + S-Adenosyl-L-methionine ⇌ 2-Polyprenyl-3-methyl-6-methoxy-1,4-benzoquinone + S-Adenosyl-homocysteine + H+  (cytosol)
   Genes: smue:SMTETUND_229 or hpys:HPSA20_1547

3. S-Adenosyl-L-Methione:Demethylmenaquinone Methyltransferase, EC 2.1.1.163
   2dmmq7 + S-Adenosyl-L-methionine ⇌ mql7 + S-Adenosyl-homocysteine + H+  (cytosol)
   Genes: smue:SMTETUND_229 or hpys:HPSA20_1547

4. S-adenosyl-L-methione:demethylmenaquinol methyltransferase, EC 2.1.1.163
   Demethylmenaquinol + S-Adenosyl-L-methionine ⇌ Menaquinol + S-Adenosyl-homocysteine + H+  (cytosol)
   Genes: smue:SMTETUND_229 or hpys:HPSA20_1547

5. R05614, EC 2.1.1.64
   2-Octaprenyl-3-methyl-5-hydroxy-6-methoxy-1,4-benzoquinone + S-Adenosyl-L-methionine ⇌ Ubiquinone-8 + S-Adenosyl-homocysteine + 3 H+  (cytosol)
   Genes: bmar:HF888_06460

6. S-Adenosyl-L-Methionine:3-(All-Trans-Octaprenyl)Benzene-1,2-Diol 2-O-Methyltransferase, EC 2.1.1.222
   2-Octaprenyl-6-hydroxyphenol + S-Adenosyl-L-methionine ⇌ 2-Octaprenyl-6-methoxyphenol + S-Adenosyl-homocysteine + H+  (cytosol)
   Genes: bmar:HF888_06460

7. S-Adenosyl-L-Methionine:3-Polyprenylcatechol 1-O-Methyltransferase;, EC 2.1.1.-, 2.1.1.222
   3-Polyprenylcatechol + S-Adenosyl-L-methionine ⇌ 2-Polyprenyl-6-methoxyphenol + S-Adenosyl-homocysteine + H+  (cytosol)
   Genes: bmar:HF888_06460

8. R08781, EC 2.1.1.114, 2.1.1.64
   2-Polyprenyl-3-methyl-5-hydroxy-6-methoxy-1,4-benzoquinone + S-Adenosyl-L-methionine ⇌ S-Adenosyl-homocysteine + Q  (cytosol)
   Genes: bmar:HF888_06460

9. Nadh:Menaquinone Oxidoreductase, EC 1.6.5.2
   NADH + H+ + mql7 ⇌ NAD + Menaquinol  (cytosol)
   Genes: nfl:COO91_09406

10. rxn03397_c, EC 2.1.1.201
   2-Octaprenyl-6-methoxy-1,4-benzoquinone + S-Adenosyl-L-methionine → 2-Octaprenyl-3-methyl-6-methoxy-1,4-benzoquinone + S-Adenosyl-homocysteine + H+  (cytosol)
   Genes: smue:SMTETUND_229 or hpys:HPSA20_1547

11. rxn04674, EC 2.1.1.163
   Demethylphylloquinone + S-Adenosyl-L-methionine → Vitamin K1 + S-Adenosyl-homocysteine + H+  (cytosol)
   Genes: smue:SMTETUND_229 or hpys:HPSA20_1547

12. 4-hydroxy-3-polyprenylbenzoate carboxy-lyase, EC 4.1.1.-
   2-Polyprenylphenol + CO2 ⇌ 4-Hydroxy-3-polyprenylbenzoate + H+  (cytosol)
   Genes: hpys:HPSA20_1089 or hpys:HPSA20_1540

13. Polyisopentenylpyrolinate:4-hydroxybenzoate nonaprenyltransferase, EC 2.5.1.-, 2.5.1.39
   Polyprenyl diphosphate + 4-Hydroxybenzoate ⇌ PPi + H+ + 4-Hydroxy-3-polyprenylbenzoate  (cytosol)
   Genes: hpys:HPSA20_1660

14. R08588, EC 1.21.-.-
   Dehypoxanthine futalosine → Cyclic de-hypoxanthine futalosine + 2 H+  (cytosol)
   Genes: saf:SULAZ_1656 or hpys:HPSA20_0685

15. RXN-2562, EC 2.1.1.95
   delta-Tocopherol + S-Adenosyl-L-methionine → beta-Tocopherol + S-Adenosyl-homocysteine + H+  (cytosol)
   Genes: mpro:BJP34_07905

16. S-adenosyl-L-methionine:gamma-tocopherol 5-O-methyltransferase, EC 2.1.1.95
   gamma-Tocopherol + S-Adenosyl-L-methionine → Vitamin E + S-Adenosyl-homocysteine + H+  (cytosol)
   Genes: mpro:BJP34_07905

17. 4-Hydroxybenzoyl-CoA hydrolase, EC 3.1.2.23
   4-Hydroxybenzoyl-CoA + H2O → CoA + H+ + 4-Hydroxybenzoate  (cytosol)
   Genes: ebh:BSEPE_1076

18. All-Trans-Octaprenyl-Diphosphate:4-Hydroxybenzoate 3-Octaprenyltransferase, EC 2.5.1.-, 2.5.1.39
   4-Hydroxybenzoate + Farnesylfarnesylgeraniol → 3-Octaprenyl-4-hydroxybenzoate + PPi + H+  (cytosol)
   Genes: hpys:HPSA20_1660

Genes: hes:HPSA_03195, hpys:HPSA20_0701, smue:SMTETUND_229, hpys:HPSA20_1547, hpys:HPSA20_1089, hpys:HPSA20_1540, saf:SULAZ_1656, hpys:HPSA20_0685, hpys:HPSA20_1660, nfl:COO91_09406, mpro:BJP34_07905, bmar:HF888_06460, ebh:BSEPE_1076

Subsystem: Ubiquinone and other terpenoid-quinone biosynthesis